RA9 (SystemsBioinformatics/pub-data): L-arginine biosynthesis II (acetyl cycle)
Organism: Pseudomonas putida KT2440
6 reactions and 10 genes.

1. N-acetylornithine aminotransferase;acetylornithine transaminase, EC 2.6.1.11
   2-oxoglutarate + N-acetyl-L-ornithine ⇌ N-acetyl-L-glutamate 5-semialdehyde + L-glutamate  (system)
   Genes: PP_0372 or PP_4108 or PP_4481

2. acetylglutamate synthase;L-glutamate N-acetyltransferase;N-acetylglutamate synthase, EC 2.3.1.1
   acetyl-CoA + L-glutamate ⇌ N-acetyl-L-glutamate + CoA + H+  (system)
   Genes: PP_5185

3. carbamoyl phosphate synthase;carbamoyl-phosphate synthetase;glutamine-dependent carbamoyl-phosphate synthase;carbamoyl-phosphate synthase (glutamine-hydrolysing);carbamoyl phosphate synthetase, EC 6.3.5.5
   2 ATP + L-glutamine + hydrogencarbonate + H2O → 2 ADP + carbamoyl phosphate + L-glutamate + 2 H+ + phosphate  (system)
   Genes: PP_4723 or PP_4724

4. ornithine carbamoyltransferase;ornithine carbamoyltransferase, catabolic;L-ornithine carbamoyltransferase, EC 2.1.3.3
   carbamoyl phosphate + L-ornithine ⇌ L-citrulline + H+ + phosphate  (system)
   Genes: PP_1000 or PP_1079

5. argininosuccinate synthase;arginosuccinate synthetase, EC 6.3.4.5
   ATP + L-aspartate + L-citrulline → AMP + L-arginino-succinate + diphosphate + H+  (system)
   Genes: PP_1088

6. argininosuccinate lyase;argininosuccinase, EC 4.3.2.1
   L-arginino-succinate ⇌ L-arginine + fumarate  (system)
   Genes: PP_0184